ecModel (SysBioChalmers/EnzymeConstrained_humanModels): Metabolism of other amino acids
Organism: Homo sapiens
52 reactions and 26 genes.

- ATP + H+ + selenate => pmet_HMR_7128 in the cytosol. (arm), encoded by PAPSS1 or PAPSS2.
- 6.3131e-05 prot_O43252 [extracellular] + pmet_HMR_7128 [cytosol] => adenylylselenate [cytosol] + PPi [cytosol]. (No1), encoded by PAPSS1.
- adenylylselenate + ATP => pmet_HMR_7129 in the cytosol. (arm), encoded by PAPSS1 or PAPSS2.
- 6.3131e-05 prot_O43252 [extracellular] + pmet_HMR_7129 [cytosol] => 3-phosphoadenylylselenate [cytosol] + ADP [cytosol] + H+ [cytosol]. (No1), encoded by PAPSS1.
- 3-phosphoadenylylselenate + NADPH => H+ + NADP+ + PAP + selenite in the cytosol. HMR_7130, no gene assigned.
- 4 H+ + 3 NADPH + selenite => pmet_HMR_7131 in the cytosol. (arm), encoded by TXNRD2 or TXNRD3 or TXNRD1 or ENSG00000283374.
- 2.5025e-05 prot_Q9NNW7 [extracellular] + pmet_HMR_7131 [cytosol] => 3 H2O [cytosol] + 3 NADP+ [cytosol] + selenide [cytosol]. (No1), encoded by TXNRD2.
- alanine [cytosol] + H+ [cytosol] + pyridoxal-phosphate [cytosol] + selenide [cytosol] + 6.0386e-06 prot_Q96I15 [extracellular] => pyridoxine-phosphate [cytosol] + selenocysteine [cytosol]. (No1), encoded by SCLY.
- pyridoxine-phosphate [cytosol] + selenocysteine [cytosol] + 6.0386e-06 prot_Q96I15 [extracellular] => alanine [cytosol] + H+ [cytosol] + pyridoxal-phosphate [cytosol] + selenide [cytosol]. (reversible) (No1), encoded by SCLY.
- 3 H2O + 3 NADP+ + selenide => pmet_HMR_7131_REV in the cytosol. (reversible) (arm), encoded by TXNRD2 or TXNRD3 or TXNRD1 or ENSG00000283374.
- 5.9647e-06 prot_Q9NNW7 [extracellular] + pmet_HMR_7131_REV [cytosol] => 4 H+ [cytosol] + 3 NADPH [cytosol] + selenite [cytosol]. (reversible) (No1), encoded by TXNRD2.
- 5.9647e-06 prot_Q86VQ6 [extracellular] + pmet_HMR_7131_REV [cytosol] => 4 H+ [cytosol] + 3 NADPH [cytosol] + selenite [cytosol]. (reversible) (No2), encoded by TXNRD3.
- 5.9647e-06 prot_Q16881 [extracellular] + pmet_HMR_7131_REV [cytosol] => 4 H+ [cytosol] + 3 NADPH [cytosol] + selenite [cytosol]. (reversible) (No3), encoded by TXNRD1.
- 2-oxobutyrate [cytosol] + H+ [cytosol] + NH3 [cytosol] + selenocysteine [cytosol] + 3.7037e-05 prot_P32929 [extracellular] => H2O [cytosol] + selenocystathionine [cytosol]. (reversible) (No1), encoded by CTH.
- H2O [cytosol] + selenocystathionine [cytosol] + 3.7037e-05 prot_P32929 [extracellular] => 2-oxobutyrate [cytosol] + H+ [cytosol] + NH3 [cytosol] + selenocysteine [cytosol]. (No1), encoded by CTH.
- 2-oxobutyrate [cytosol] + H+ [cytosol] + methaneselenol [cytosol] + NH3 [cytosol] + 3.7037e-05 prot_P32929 [extracellular] => H2O [cytosol] + selenomethionine [cytosol]. (reversible) (No1), encoded by CTH.
- H2O [cytosol] + selenomethionine [cytosol] + 3.7037e-05 prot_P32929 [extracellular] => 2-oxobutyrate [cytosol] + H+ [cytosol] + methaneselenol [cytosol] + NH3 [cytosol]. (No1), encoded by CTH.
- H+ + NADPH + O2 + selenomethionine => pmet_HMR_7138 in the cytosol. (arm), encoded by FMO3 or FMO1 or FMO4 or FMO2 or FMO5.
- pmet_HMR_7138 [cytosol] + 1.177e-05 prot_P31513 [extracellular] => H2O [cytosol] + NADP+ [cytosol] + selenomethionine-se-oxide [cytosol]. (No1), encoded by FMO3.
- pmet_HMR_7138 [cytosol] + 1.177e-05 prot_Q01740 [extracellular] => H2O [cytosol] + NADP+ [cytosol] + selenomethionine-se-oxide [cytosol]. (No2), encoded by FMO1.
- pmet_HMR_7138 [cytosol] + 1.177e-05 prot_P31512 [extracellular] => H2O [cytosol] + NADP+ [cytosol] + selenomethionine-se-oxide [cytosol]. (No3), encoded by FMO4.
- pmet_HMR_7138 [cytosol] + 1.177e-05 prot_Q99518 [extracellular] => H2O [cytosol] + NADP+ [cytosol] + selenomethionine-se-oxide [cytosol]. (No4), encoded by FMO2.
- pmet_HMR_7138 [cytosol] + 1.177e-05 prot_P49326 [extracellular] => H2O [cytosol] + NADP+ [cytosol] + selenomethionine-se-oxide [cytosol]. (No5), encoded by FMO5.
- ATP + H2O + selenomethionine => pmet_HMR_7139 in the cytosol. (arm), encoded by MAT2B or MAT1A or MAT2A.
- 3.1458 prot_Q9NZL9 [extracellular] + pmet_HMR_7139 [cytosol] => Pi [cytosol] + PPi [cytosol] + se-adenosylselenomethionine [cytosol]. (No1), encoded by MAT2B.
- Pi + PPi + se-adenosylselenomethionine => pmet_HMR_7139_REV in the cytosol. (reversible) (arm), encoded by MAT2B or MAT1A or MAT2A.
- 4.1708e-07 prot_Q9NZL9 [extracellular] + pmet_HMR_7139_REV [cytosol] => ATP [cytosol] + H2O [cytosol] + selenomethionine [cytosol]. (reversible) (No1), encoded by MAT2B.
- 4.1708e-07 prot_Q00266 [extracellular] + pmet_HMR_7139_REV [cytosol] => ATP [cytosol] + H2O [cytosol] + selenomethionine [cytosol]. (reversible) (No2), encoded by MAT1A.
- 4.1708e-07 prot_P31153 [extracellular] + pmet_HMR_7139_REV [cytosol] => ATP [cytosol] + H2O [cytosol] + selenomethionine [cytosol]. (reversible) (No3), encoded by MAT2A.
- 3.1458 prot_Q00266 [extracellular] + pmet_HMR_7139 [cytosol] => Pi [cytosol] + PPi [cytosol] + se-adenosylselenomethionine [cytosol]. (No2), encoded by MAT1A.
- 3.1458 prot_P31153 [extracellular] + pmet_HMR_7139 [cytosol] => Pi [cytosol] + PPi [cytosol] + se-adenosylselenomethionine [cytosol]. (No3), encoded by MAT2A.
- H2O [cytosol] + selenocystathionine [cytosol] + 7.1225e-06 prot_P35520 [extracellular] => selenohomocysteine [cytosol] + serine [cytosol]. (No1), encoded by CBS.
- adenosine + selenohomocysteine => pmet_HMR_7136_REV in the cytosol. (reversible) (arm), encoded by AHCY or AHCYL2 or AHCYL1.
- 4.1671e-08 prot_P23526 [extracellular] + pmet_HMR_7136_REV [cytosol] => H2O [cytosol] + se-adenosyl-L-selenohomocysteine [cytosol]. (reversible) (No1), encoded by AHCY.
- H2O + se-adenosyl-L-selenohomocysteine => pmet_HMR_7136 in the cytosol. (arm), encoded by AHCY or AHCYL2 or AHCYL1.
- 4.1671e-08 prot_P23526 [extracellular] + pmet_HMR_7136 [cytosol] => adenosine [cytosol] + selenohomocysteine [cytosol]. (No1), encoded by AHCY.
- 4.1671e-08 prot_Q96HN2 [extracellular] + pmet_HMR_7136 [cytosol] => adenosine [cytosol] + selenohomocysteine [cytosol]. (No2), encoded by AHCYL2.
- 4.1671e-08 prot_O43865 [extracellular] + pmet_HMR_7136 [cytosol] => adenosine [cytosol] + selenohomocysteine [cytosol]. (No3), encoded by AHCYL1.
- 4.1671e-08 prot_Q96HN2 [extracellular] + pmet_HMR_7136_REV [cytosol] => H2O [cytosol] + se-adenosyl-L-selenohomocysteine [cytosol]. (reversible) (No2), encoded by AHCYL2.
- 4.1671e-08 prot_O43865 [extracellular] + pmet_HMR_7136_REV [cytosol] => H2O [cytosol] + se-adenosyl-L-selenohomocysteine [cytosol]. (reversible) (No3), encoded by AHCYL1.
- 2.5025e-05 prot_Q86VQ6 [extracellular] + pmet_HMR_7131 [cytosol] => 3 H2O [cytosol] + 3 NADP+ [cytosol] + selenide [cytosol]. (No2), encoded by TXNRD3.
- 2.5025e-05 prot_Q16881 [extracellular] + pmet_HMR_7131 [cytosol] => 3 H2O [cytosol] + 3 NADP+ [cytosol] + selenide [cytosol]. (No3), encoded by TXNRD1.
- 6.3131e-05 prot_O95340 [extracellular] + pmet_HMR_7129 [cytosol] => 3-phosphoadenylylselenate [cytosol] + ADP [cytosol] + H+ [cytosol]. (No2), encoded by PAPSS2.
- 6.3131e-05 prot_O95340 [extracellular] + pmet_HMR_7128 [cytosol] => adenylylselenate [cytosol] + PPi [cytosol]. (No2), encoded by PAPSS2.
- D-alanine [peroxisome] + H2O [peroxisome] + O2 [peroxisome] + 1.8896e-05 prot_P14920 [extracellular] => H+ [peroxisome] + H2O2 [peroxisome] + NH3 [peroxisome] + pyruvate [peroxisome]. (No1), encoded by DAO.
- DNA + se-adenosylselenomethionine => pmet_HMR_8640 in the nucleus. (arm), encoded by (DNMT3B and DNMT1) or TRDMT1 or DNMT3A or DNMT3L.
- 0.021368 prot_P26358 [extracellular] + 0.021368 prot_Q9UBC3 [extracellular] + pmet_HMR_8640 [nucleus] => DNA-5-methylcytosine [nucleus] + H+ [nucleus] + se-adenosyl-L-selenohomocysteine [nucleus]. (No1), encoded by DNMT3B and DNMT1.
- 0.021368 prot_O14717 [extracellular] + pmet_HMR_8640 [nucleus] => DNA-5-methylcytosine [nucleus] + H+ [nucleus] + se-adenosyl-L-selenohomocysteine [nucleus]. (No2), encoded by TRDMT1.
- 0.021368 prot_Q9Y6K1 [extracellular] + pmet_HMR_8640 [nucleus] => DNA-5-methylcytosine [nucleus] + H+ [nucleus] + se-adenosyl-L-selenohomocysteine [nucleus]. (No3), encoded by DNMT3A.
- 0.021368 prot_Q9UJW3 [extracellular] + pmet_HMR_8640 [nucleus] => DNA-5-methylcytosine [nucleus] + H+ [nucleus] + se-adenosyl-L-selenohomocysteine [nucleus]. (No4), encoded by DNMT3L.
- D-arginine [peroxisome] + H2O [peroxisome] + O2 [peroxisome] + 6.9444e-06 prot_P14920 [extracellular] => 5-guanidino-2-oxopentanoate [peroxisome] + H+ [peroxisome] + H2O2 [peroxisome] + NH3 [peroxisome]. (No1), encoded by DAO.
- D-ornithine [peroxisome] + H2O [peroxisome] + O2 [peroxisome] + 6.9444e-06 prot_P14920 [extracellular] => 5-amino-2-oxopentanoic acid [peroxisome] + H+ [peroxisome] + H2O2 [peroxisome] + NH3 [peroxisome]. (No1), encoded by DAO.